Glycerol Metabolism V (Glycerophosphoserine) (SMP0528450)

Organism: Helicobacter pullorum MIT 98-5489
Category: Metabolite Pathway / Metabolic
Propagated by homology from SMP0000935

Summary:
Glycerol metabolism starts with glycerol is introduced into the cytoplasm through a glycerol channel GlpF Glycerol is then phosphorylated through an ATP mediated glycerol kinase resulting in a Glycerol 3-phosphate. This compound can also be obtained through glycerophosphoserine reacting with water through a glycerophosphoryl diester phosphodiesterase producing a benzyl alcohol, a hydrogen ion and a glycerol 3-phosphate or the campound can be introduced into the cytoplasm through a glycerol-3-phosphate:phosphate antiporter. Glycerol 3-phosphate is then metabolized into a dihydroxyacetone phosphate in both aerobic or anaerobic conditions. In anaerobic conditions the metabolism is done through the reaction of glycerol 3-phosphate with a menaquinone mediated by a glycerol-3-phosphate dehydrogenase protein complex. In aerobic conditions, the metabolism is done through the reaction of glycerol 3-phosphate with ubiquinone mediated by a glycerol-3-phosphate dehydrogenase [NAD(P]+]. Dihydroxyacetone phosphate is then introduced into the fructose metabolism by turning a dihydroxyacetone into an isomer through a triosephosphate isomerase resulting in a D-glyceraldehyde 3-phosphate which in turn reacts with a phosphate through a NAD dependent Glyceraldehyde 3-phosphate dehydrogenase resulting in a glyceric acid 1,3-biphosphate. This compound is desphosphorylated by a phosphoglycerate kinase resulting in a 3-phosphoglyceric acid.This compound in turn can either react with a 2,3-bisphosphoglycerate-independent phosphoglycerate mutase or a 2,3-bisphosphoglycerate-independent phosphoglycerate mutase resulting in a 2-phospho-D-glyceric acid. This compound interacts with an enolase resulting in a phosphoenolpyruvic acid and water. Phosphoenolpyruvic acid can react either through a AMP driven phosphoenoylpyruvate synthase or a ADP driven pyruvate kinase protein complex resulting in a pyruvic acid. Pyruvic acid reacts with CoA through a NAD driven pyruvate dehydrogenase complex resulting in a carbon dioxide and a Acetyl-CoA which gets incorporated into the TCA cycle pathway.